1359162.3 (emmamglass/Bacterial_Pathogens_GENRE_Database): Reactions with no subsystem
Organism: Anaplasma phagocytophilum str. Webster
121 reactions and 62 genes.
Identifiers like star:G3545_22785 are KEGG genes, often of other species, which seem to stand in for this genome's matching genes.

reaction | equation | compartment | EC | gene rule | PMID
ATP:adenylylsulfate 3'-phosphotransferase | Adenylylselenate + ATP <-> 3'-Phosphoadenylylselenate + ADP + H+ | cytosol | 2.7.1.25 | star:G3545_22785 or ksc:CD178_02331 or trb:HB776_07385 or myn:MyAD_03765 or taz:TREAZ_1731 | -
Aconitate Hydratase, Glyoxysome | Citrate <-> Isocitrate | cytosol | 4.2.1.3 | aph:APH_1117 | -
Pled | 2 GTP <-> cdiGMP + 2 PPi + 2 H+ | cytosol | 2.7.7.65 | pht:BLM14_10260 or aph:APH_0551 | -
[enzyme]-S-sulfanylcysteine:tRNA-uridine sulfurtransferase(ATP-hydrolysing) | tRNA uridine + C15812 + ATP <-> tRNA containing s2U + C15811 + PPi + AMP | cytosol | 2.8.1.4 | apha:WSQ_04170 or rxy:Rxyl_1354 | -
tRNA uridine 5-carboxymethylaminomethyl modification | 5-Formyltetrahydrofolate + AH2 + Glycine + tRNA containing s2U <-> A + tRNA containing cnm5s2U + H2O + Tetrahydrofolate | cytosol | - | aph:APH_0224 or apha:WSQ_06025 or hpi:hp908_1432 or lot:AXF11_05490 or tvu:AB849_004895 or bbay:A4V04_10485 | -
5,6,7,8-Tetrahydrofolate:NADP+ oxidoreductase | NADP + Tetrahydrofolate -> NADPH + 3 H+ + Folate | cytosol | 1.5.1.3 | - | -
Cofactor Pool | 0.005 Folate + 0.005 Nicotinamide + 0.005 Co2+ + 0.005 Mn2+ + 0.005 Na+ + 0.005 Ca2+ + 0.005 K+ + 0.005 BIOT + 0.005 PAN + 0.005 Pyridoxol + 0.005 ABEE + 0.005 Riboflavin + 0.005 Thiamin + 0.005 Mg + 0.005 Fe2+ + 0.005 Cl- + 0.005 Acetyl-CoA + 0.0005 CoA + 0.0005 FAD + 0.005 NAD + 0.005 NADH + 0.005 NADP + 0.005 NADPH + 0.005 ATP + 0.005 ADP + 0.5 Phosphate + 0.005 PPi + 0.005 GTP + 0.005 GDP -> Cofactor Pool | cytosol | - | - | -
Biomass Reaction | 0.4 Protein biosynthesis + 0.15 RNA transcription + 0.05 DNA replication + 0.05 Lipid + 0.2 Cofactor Pool + 20 H2O + 20 ATP -> Biomass + 20 ADP + 20 Phosphate | cytosol | - | - | -
Hydrogen-selenide:(acceptor) oxidoreductase | 3 H2O + Selenide + 3 A <-> 2 H+ + Selenite + 3 AH2 | cytosol | 1.8.99.1 | - | -
Cytochrome C Oxidase | 4 Cytochrome c2+ + O2 + 4 H+ <-> 4 Cytochrome c3+ + 2 H2O | cytosol | 1.7.2.1, 1.9.3.1 | cof:FOZ74_09930 or hhy:Halhy_4875 or aph:APH_1085 or aph:APH_0019 or aph:APH_1084 or rhj:HZY79_01585 | -
Atp:L-Selenomethione S-Adenosyltransferase | Selenomethionine + H2O + ATP <-> Se-Adenosylselenomethionine + Phosphate + PPi + H+ | cytosol | 2.5.1.6 | aph:APH_0058 or aph:APH_0007 | -
1.3.1.10-RXN | Acyl-[acyl-carrier protein] + NADP <-> trans-2,3-Dehydroacyl-[acyl-carrier protein] + NADPH + H+ | cytosol | 1.3.1.10, 1.3.1.104, 1.3.1.39 | aph:APH_0473 | -
3-octaprenyl-4-hydroxybenzoate carboxy-lyase | 2-Octaprenylphenol + CO2 -> 3-Octaprenyl-4-hydroxybenzoate + ADP | cytosol | 4.1.1.- | aph:APH_1360 or apd:YYY_03520 | -
O3-Acetyl-L-serine acetate-lyase (adding hydrogen sulfide) | H2S2O3 + O-Acetyl-L-serine + trdrd <-> Sulfite + Acetate + H+ + L-Cysteine + trdox | cytosol | 2.5.1.47, 2.5.1.49 | thap:FNC98_15825 | -
rxn43561_c | L-Selenocysteine + 2 GSH <-> H+ + Sulfite + L-Cysteine | cytosol | - | - | -
Protein biosynthesis | 0.5 L-Asparagine + 0.5 L-Alanine + 0.25 L-Arginine + 0.5 L-Aspartate + 0.05 L-Cysteine + 0.25 L-Glutamine + 0.5 L-Glutamate + 0.5 Glycine + 0.05 L-Histidine + 0.5 L-Isoleucine + 0.5 L-Leucine + 0.5 L-Lysine + 0.25 L-Methionine + 0.5 L-Phenylalanine + 0.25 L-Proline + 0.5 L-Serine + 0.5 L-Threonine + 0.05 L-Tryptophan + 0.25 L-Tyrosine + 0.5 L-Valine + H2O + 20 ATP -> Protein biosynthesis + 20 ADP + 20 Phosphate | cytosol | - | - | -
Protein synthesis (B. subtilis) | 0.4928 L-Glutamate + 0.7723 Glycine + 0.5051 L-Alanine + 0.6114 L-Lysine + 0.2801 L-Aspartate + 0.3653 L-Arginine + 0.4928 L-Glutamine + 0.4091 L-Serine + 0.2145 L-Methionine + 0.1028 L-Tryptophan + 0.3329 L-Phenylalanine + 0.2097 L-Tyrosine + 0.1073 L-Cysteine + 0.6555 L-Leucine + 0.1546 L-Histidine + 0.3041 L-Proline + 0.2801 L-Asparagine + 0.5807 L-Valine + 0.3526 L-Threonine + 0.5107 L-Isoleucine <-> Protein | cytosol | - | - | -
rxn05787 | Protein <-> L-Glutamyl-tRNA-Glu | cytosol | - | - | -
Glutamyl-tRNA synthetase, mitochondrial | ATP + L-Glutamate <-> PPi + AMP + L-Glutamyl-tRNA-Glu | cytosol | - | - | -
L Glutamate Trna Glu Ligase Amp Forming | 33 ATP + 26 L-Glutamate + 12 tRNA-Glu <-> 22 PPi + 43 AMP + 39 H+ + 6 L-Glutamyl-tRNA-Glu | cytosol | - | - | -
protein synthesis reaction | 4.2 ATP + 0.05 L-Lysyl-tRNA + 0.13 L-Alanyl-tRNA + 0.07 L-Leucyl-tRNA + 0.03 L-Arginyl-tRNA + 0.04 Gln-tRNA(Gln) + 0.2 Glycyl-tRNA(Gly) + 0.02 L-Methionyl-tRNA + 0.04 L-Seryl-tRNA(Ser) + 0.08 L-Valyl-tRNA(Val) + 0.04 L-Prolyl-tRNA(Pro) + 0.02 L-Tyrosyl-tRNA(Tyr) + 0.04 L-Aspartyl-tRNA(Asp) + 0.04 L-Glutamyl-tRNA-Glu + 0.01 L-Histidyl-tRNA(His) + 0.05 L-Threonyl-tRNA(Thr) + 0.02 L-Cysteinyl-tRNA(Cys) + 0.05 L-Isoleucyl-tRNA(Ile) + 0.04 Asn-tRNA(Asn) + 0.02 L-Phenylalanyl-tRNA(Phe) + 0.01 L-Tryptophanyl-tRNA(Trp) <-> 4.2 ADP + 4.2 Phosphate + 0.0988 Protein + 0.02 tRNA(Tyr) + 0.13 tRNA(Ala) + 0.03 tRNA(Arg) + 0.04 tRNA(Asn) + 0.04 tRNA(Asp) + 0.02 tRNA(Cys) + 0.04 tRNA(Gln) + 0.04 tRNA-Glu + 0.2 tRNA(Gly) + 0.01 tRNA(His) + 0.05 tRNA(Ile) + 0.07 tRNA(Leu) + 0.05 tRNA(Lys) + 0.02 tRNA(Met) + 0.02 tRNA(Phe) + 0.04 tRNA(Pro) + 0.04 tRNA(Ser) + 0.05 tRNA(Thr) + 0.01 tRNA(Trp) + 0.08 tRNA(Val) | cytosol | - | - | -
Protein Synthesis C | 0.031 L-Cystine + 1.527 L-Glutamate + 0.044 Glycine + 1.153 L-Alanine + 5.7e-05 L-Lysine + 0.414 L-Aspartate + 0.096 L-Arginine + 0.612 L-Serine + 0.123 L-Methionine + 0.004 L-Tryptophan + 0.313 L-Phenylalanine + 0.244 L-Tyrosine + 1.509 L-Leucine + 0.091 L-Histidine + 0.762 L-Proline + 0.249 L-Valine + 0.175 L-Threonine + 0.464 L-Isoleucine <-> Protein | cytosol | - | - | -
alpha-1,4-glucan-protein synthase (UDP-forming) | Protein + UDP-GLUCOSE <-> UDP + Cpd-8540 | cytosol | 2.4.1.112 | - | -
alpha-1,4-glucan-protein synthase (UDP-forming) | UDP-GLUCOSE + General-Protein-Substrates <-> Cpd-8540 + UDP | cytosol | 2.4.1.112 | - | -
biotin synthase (ala-L producing) | L-Cysteine + Dethiobiotin -> L-Alanine + 2 H+ + BIOT | cytosol | - | - | -
aminopeptidase (met-ala) | L-met-L-ala + H2O <-> L-Alanine + L-Methionine | cytosol | - | - | -
Octanoyl [Acp] Sulfur Sulfurtransferase | 2 S + S-Adenosyl-L-methionine + Octanoyl-ACP <-> 5'-Deoxyadenosine + L-Methionine + H+ + Lipoyl-ACP | cytosol | - | aph:APH_0367 | -
Protein N6 Octanoyl Lysine Sulfur Sulfurtransferase | S-Adenosyl-L-methionine + 2 S + Protein N6-(octanoyl)lysine <-> L-Methionine + H+ + 5'-Deoxyadenosine + Protein N6-(lipoyl)lysine | cytosol | - | aph:APH_0367 | -
Aminotransferase | L-Methionine + 3MOP <-> 4-methylthio 2-oxobutyrate + L-Isoleucine | cytosol | - | - | -
Valine:(S)-3-methyl-2-oxopentanoate aminotransferase | L-Valine + 3MOP <-> 3-Methyl-2-oxobutanoate + L-Isoleucine | cytosol | 2.6.1.32 | - | -
3-Methyl-2-Oxobutanoate:Lipoamide Oxidoreductase(Decarboxylating And Acceptor-2-Methylpropanoylating) | 3-Methyl-2-oxobutanoate + H+ + Lipoamide -> S-(2-Methylpropionyl)-dihydrolipoamide + CO2 | cytosol | 1.2.4.4 | phm:PSMK_10410 | -
Aminotransferase | L-Tryptophan + 4-methylthio 2-oxobutyrate -> L-Methionine + p-hydroxyphenylpyruvate | cytosol | - | - | -
biotin-synthase--ala-L-producing | 2 S-Adenosyl-L-methionine + L-Cysteine + Dethiobiotin -> L-Alanine + 2 L-Methionine + BIOT + 2 Deoxyadenosine | cytosol | - | - | -
rxn47121_c | UTP + Deoxyadenosine <-> UDP + H+ + dAMP | cytosol | - | - | -
3'(2'),5'-BISPHOSPHATE-NUCLEOTIDASE-RXN | Adenosine 3-5-bisphosphate + H2O -> Phosphate + AMP | cytosol | 3.1.3.7 | dal:Dalk_2742 | -
L-lysine:[tRNA(Ile2)]-cytidine34 ligase (AMP-forming) | [tRNA(Ile2)]-cytidine34 + L-Lysine + ATP <-> [tRNA(Ile2)]-lysidine34 + H2O + PPi + AMP | cytosol | 6.3.4.19 | aph:APH_1056 or aph:APH_1180 | -
tRNA-guanine:queuine tRNA-ribosyltransferase | Base Q + tRNA guanine <-> tRNA queuine + Guanine | cytosol | 2.4.2.29 | aph:APH_0314 | -
Nicotinate Nucleotide Pyrophosphate Phosphoribosyltransferase Carboxylating | 3 Quinolinate + H+ + 5 PRPP -> 13 CO + 6 PPi + 3 Nicotinate ribonucleotide | cytosol | - | aph:APH_0016 | -
(FeFe)-hydrogenase | 2 Reducedferredoxin + 2 H+ <-> 2 Oxidizedferredoxin + H2 | cytosol | 1.12.7.2, 1.12.99.- | hala:Hrd1104_02775 or cpo:COPRO5265_0933 or atm:ANT_22050 | -
L Glutamate Ferredoxin Oxidoreductase Transaminating | 10 2-Oxoglutarate + 10 L-Glutamine + 20 H+ + 7 Reducedferredoxin <-> 20 L-Glutamate + 7 Oxidizedferredoxin | cytosol | - | - | -
E 4 Hydroxy 3 Methylbut 2 En 1 Yl Diphosphate Oxidized Ferredoxin Oxidoreductase Hydrating | 10 H+ + 5 2-C-methyl-D-erythritol2-4-cyclodiphosphate + 2 Reducedferredoxin <-> 5 H2O + 5 1-Hydroxy-2-methyl-2-butenyl 4-diphosphate + 2 Oxidizedferredoxin | cytosol | - | - | -
rxn41598_c | 40 H2O + 40 ATP + N2 + 12 Reduced-ferredoxins <-> 40 ADP + 40 Phosphate + 2 NH3 + 26 H+ + 3 H2 + 12 Oxidized-ferredoxins | cytosol | 1.18.6.2 | - | -
Threonine dehydrogenase | Acetyl-CoA + Glycine + H2 -> CoA + L-Threonine | cytosol | - | - | -
rxn43204_c | ATP + L-Threonine + ACP <-> PPi + AMP | cytosol | - | - | -
L-serine:tRNASec ligase (AMP-forming) | tRNA(Sec) + ATP + L-Serine <-> L-Seryl-tRNA(Sec) + 2 ADP + PPi + AMP | cytosol | 6.1.1.11 | aph:APH_0427 | -
(Deoxyribonucleotide)n:5'-phospho-(deoxyribonucleotide)m ligase (AMP-forming) | DNA 5'-phosphate + ATP <-> DNA + PPi + AMP | cytosol | 6.5.1.1 | mgos:DIU38_006105 or ppz:H045_08195 | -
(Deoxyribonucleotide)n:5'-phospho-(deoxyribonucleotide)m ligase (AMP-forming, NMN-forming) | NAD + DNA 5'-phosphate <-> AMP + Nicotinamide ribonucleotide + DNA | cytosol | 6.5.1.2 | aph:APH_0138 | -
Plastoquinol:oxidized-plastocyanin oxidoreductase | Plastoquinol-9 + 2 Oxidized plastocyanin <-> Plastoquinone A + 2 Reduced plastocyanin + 2 H+ | cytosol | 1.10.9.1 | pmg:P9301_04871 | -
Plastoquinol:oxidized-plastocyanin oxidoreductase | Plastoquinol-1 + 2 Oxidized plastocyanin <-> Plastoquinone-1 + 2 H+ + 2 Reduced plastocyanin | cytosol | 1.10.9.1 | pmg:P9301_04871 | -
Monocarboxylic acid amide amidohydrolase | Monocarboxylic acid amide + H2O <-> Carboxylic acid + NH3 | cytosol | 3.5.1.4 | lagg:B0E33_10030 | -
CTP: 2-C-Methyl-D-erythritol 4-phosphate cytidylyltransferase | PPi + 4--cytidine5-diphospho-2-C-methyl-D-erythritol -> ADP + CTP + 2-C-methyl-D-erythritol4-phosphate | cytosol | 2.7.7.60 | aph:APH_1277 | -
CTP,CTP,ATP:tRNA cytidylyl,cytidylyl,adenylyltransferase | tRNA precursor + ATP + 2 CTP <-> tRNA with a 3' CCA end + 3 PPi | cytosol | 2.7.7.72 | mes:Meso_2176 | -
ATP:tRNA adenylyltransferase | tRNA with a 3' CC + ATP <-> PPi + H+ + tRNA with a 3' CCA end | cytosol | 2.7.7.72 | mes:Meso_2176 | -
CTP:tRNA cytidylyltransferase | CTP + tRNA precursor <-> tRNA with a 3' cytidine + PPi | cytosol | 2.7.7.72 | mes:Meso_2176 | -
CTP:tRNA cytidylyltransferase | CTP + tRNA with a 3' cytidine <-> tRNA with a 3' CC + PPi + H+ | cytosol | 2.7.7.72 | mes:Meso_2176 | -
RNA transcription | 0.5 CTP + 0.5 UTP + 2 ATP + 0.5 GTP + H2O -> RNA transcription + 2 ADP + 2 Phosphate + PPi | cytosol | - | - | -
ATP:N-acetyl-D-glucosamine 1-phosphotransferase | ATP + N-Acetyl-beta-D-glucosamine <-> 2-acetamido-2-deoxy-1-O-phosphonato-alpha-D-glucopyranose + ADP + H+ | cytosol | 2.7.1.162 | lne:FZC33_22040 | -
4-(phosphonooxy)threonine:NAD oxidoreductase | NAD + 4-(Phosphonooxy)-threonine -> NADH + CO2 + 3-Amino-2-oxopropyl phosphate | cytosol | 1.1.1.262 | rhj:HZY79_12550 | -
L-1-Pyrroline-3-hydroxy-5-carboxylate:NAD+ oxidoreductase | 3-Hydroxy-L-1-pyrroline-5-carboxylate + 2 H2O + NAD -> NADH + ADP + (2S,4R)-2-amino-4-hydroxypentanedioate | cytosol | 1.5.1.12 | apd:YYY_03170 | -
L-1-Pyrroline-3-hydroxy-5-carboxylate:NADP+ oxidoreductase | 2 H2O + NADP + 3-Hydroxy-L-1-pyrroline-5-carboxylate -> NADPH + ADP + (2S,4R)-2-amino-4-hydroxypentanedioate | cytosol | 1.5.1.12 | apd:YYY_03170 | -
Dihydrolipoamide Dehydrogenase | NAD + Dihydrolipoamide <-> NADH + H+ + Lipoamide | cytosol | 1.8.1.4 | aph:APH_0393 or apd:YYY_00315 | -
2-oxoisovalerate dehydrogenase, putative / 3-methyl-2-oxobutanoate dehydrogenase, putative / branched-chain alpha-keto acid dehydrogenase E1 alpha subunit, putative | 2-Oxo-3-methylvalerate + H+ + Lipoamide <-> S-(2-Methylbutanoyl)-dihydrolipoamide + CO2 | cytosol | 1.2.4.4 | phm:PSMK_10410 | -
4-Methyl-2-Oxopentanoate:[Dihydrolipoyllysine-Residue (2-Methylpropanoyl)Transferase] Lipoyllysine 2-Oxidoreductase (Decarboxylating, Acceptor-2-Methylpropanoylating) | 4MOP + Lipoamide <-> S-(3-Methylbutanoyl)-dihydrolipoamide-E + CO2 | cytosol | 1.2.4.4 | phm:PSMK_10410 | -
PYRUVATEDECARB-RXN | Pyruvate + H+ + Lipoamide -> CO2 + S-Acetyldihydrolipoamide | cytosol | 1.2.4.1 | apha:WSQ_06115 or aph:APH_0082 | -
R04984_c | 2-Hexaprenyl-3-methyl-5-hydroxy-6-methoxy-1,4-benzoquinone + H2O + NADP -> 2-Hexaprenyl-3-methyl-6-methoxy-1,4-benzoquinone + NADPH + O2 + ADP | cytosol | 1.14.13.- | apy:YYU_04155 | -
R04989_c | NADPH + O2 + 2-Octaprenyl-6-methoxyphenol -> H2O + NADP + ADP + 2-Octaprenyl-6-methoxy-1,4-benzoquinone | cytosol | 1.14.13.- | aph:APH_0009 | -
glycoprotein-phosphatidylinositol phosphatidohydrolase | H2O <-> 1,2-diacyl-sn-glycerol 3-phosphate | cytosol | 3.1.4.50 | - | -
acyl-ACP:1-acyl-sn-glycerol-3-phosphate 2-O-acyltransferase | 1-Acyl-sn-glycerol 3-phosphate + Acyl-[acyl-carrier protein] <-> 1,2-diacyl-sn-glycerol 3-phosphate + ACP | cytosol | 2.3.1.51 | aph:APH_1373 | -
Phosphatidic acid synthase (Ecoli) | Octadecenoyl-ACP + 0.1 Tetradecenoyl-ACP + Glycerol-3-phosphate + 0.04 Myristoyl-ACP + 0.14 Hexadecenoyl-ACP + 0.72 Palmitoyl-ACP <-> 1,2-diacyl-sn-glycerol 3-phosphate + 2 ACP | cytosol | - | - | -
acyl-ACP:sn-glycerol-3-phosphate 1-O-acyltransferase | Glycerol-3-phosphate + Acyl-[acyl-carrier protein] <-> 1-Acyl-sn-glycerol 3-phosphate + ACP | cytosol | 2.3.1.15 | aph:APH_0017 or aph:APH_0316 | -
fatty-acyl-ACP synthase (n-C16:1ACP), mitochondrial | 3 NADPH + O2 + 2 H+ + Myristoyl-ACP + Malonyl-acyl-carrierprotein- <-> Hexadecenoyl-ACP + 3 H2O + 3 NADP + CO2 + ACP | cytosol | - | - | -
fatty-acyl-ACP synthase (n-C14:1ACP), mitochondrial | 3 NADPH + O2 + 2 H+ + Dodecanoyl-ACP + Malonyl-acyl-carrierprotein- <-> 3 H2O + 3 NADP + CO2 + ACP + Tetradecenoyl-ACP | cytosol | - | - | -
Butyryl [Acyl Carrier Protein] Malonyl [Acyl Carrier Protein] C Acyltransferase Decarboxylating | 18 H+ + 15 Butyryl-ACP + 4 Malonyl-acyl-carrierprotein- <-> 4 CO2 + 4 3-Oxohexanoyl-[acp] + 15 ACP | cytosol | - | - | -
rxn45209_c | ocdca + ATP + ACP <-> PPi + AMP | cytosol | - | - | -
glycerol-3-phosphate acyltransferase (C14:0) | Glycerol-3-phosphate + Myristoyl-ACP <-> 1-tetradecanoyl-sn-glycerol 3-phosphate + ACP | cytosol | 2.3.1.15 | - | -
1-tetradecanoyl-sn-glycerol 3-phosphate O-acyltransferase (n-C14:0) | 1-tetradecanoyl-sn-glycerol 3-phosphate + H+ + Myristoyl-ACP <-> 1,2-ditetradecanoyl-sn-glycerol 3-phosphate + ACP | cytosol | 2.3.1.51 | - | -
rxn11310 | 15 NADPH + 15 H+ + 8 Malonyl-acyl-carrierprotein- + Acyl-[acyl-carrier protein] <-> 8 H2O + 15 NADP + 8 CO2 + 8 ACP + Octadecenoyl-ACP | cytosol | - | - | -
diacylglycerol kinase (n-C14:0) | 1,2-Diacyl-sn-glycerol ditetradecanoyl + ATP <-> 1,2-ditetradecanoyl-sn-glycerol 3-phosphate + ADP | cytosol | 2.7.1.107 | - | -
CDP-Diacylglycerol pyrophostatase (n-C14:0) | CDP-1,2-ditetradecanoylglycerol + H2O <-> CMP + H+ + 1,2-ditetradecanoyl-sn-glycerol 3-phosphate | cytosol | 3.6.1.26 | - | -
Lysophospholipase L1 (2-acylglycerophosphotidate, n-C14:0) (periplasm) | H2O + 1-tetradecanoyl-sn-glycerol 3-phosphate <-> Myristic acid + H+ + Glycerol-3-phosphate | cytosol | 3.1.1.5 | - | -
Phosphatidylglycerol synthase (n-C16:0) | Glycerol-3-phosphate + CDP-1,2-dihexadecanoylglycerol <-> CMP + Phosphatidylglycerophosphate dihexadecanoyl | cytosol | 2.7.8.5 | - | -
Lipid composition | 0.005 Phosphatidylglycerophosphate ditetradecanoyl + 0.005 Phosphatidylglycerophosphate dihexadecanoyl + 0.005 Phosphatidylglycerol dioctadecanoyl + 0.005 Diglucosyl-1,2 dipalmitoylglycerol + 0.005 Diglucosyl-1,2 dimyristoylglycerol + 0.005 Monoglucosyl-1,2 dipalmitoylglycerol + 0.005 Monoglucosyl-1,2 dimyristoylglycerol -> Lipid | cytosol | - | - | -
Phosphatidylglycerol synthase (n-C14:0) | Glycerol-3-phosphate + CDP-1,2-ditetradecanoylglycerol <-> CMP + Phosphatidylglycerophosphate ditetradecanoyl | cytosol | 2.7.8.5 | - | -
episterol ester hydrolase, yeast-specific | H2O + 0.01 episterol ester, yeast-specific <-> H+ + 0.02 Palmitate + 0.03 ocdca + 0.015 Myristic acid + 0.01 Episterol + 0.655 hexadecenoate + 0.01 hexacosanoate + 0.27 octadecenoate | cytosol | - | - | -
Phospholipase A2 (phosphatidylglycerol, n-C18:0) (periplasm) | H2O + Phosphatidylglycerol dioctadecanoyl <-> 1-Acyl-sn-glycero-3-phosphoglycerol octadecanoyl + H+ + ocdca | cytosol | 3.1.1.4 | - | -
Lysophospholipase L1 (2-acylglycerophosphoglycerol, n-C18:0) (periplasm) | 1-Acyl-sn-glycero-3-phosphoglycerol octadecanoyl + H2O <-> Glycerophosphoglycerol + H+ + ocdca | cytosol | 3.1.1.5 | - | -
b-ketoacyl synthetase (n-C16:1) | 13 NADPH + Acetyl-CoA + 19 H+ + 7 Malonyl-CoA <-> hexadecenoate + 6 H2O + 13 NADP + 8 CoA + 7 CO2 | cytosol | - | - | -
Fatty acid oxidation (octadecenoate) | octadecenoate + 8 H2O + ATP + 8 NAD + 9 CoA + 7 FAD <-> 8 NADH + PPi + AMP + 9 Acetyl-CoA + 9 H+ + 7 FADH2 | cytosol | - | - | -
Flavastacin | General-Protein-Substrates + H2O <-> 2 Peptides | cytosol | 3.4.24.-, 3.4.24.76 | - | -
RXN0-3261 | General-Protein-Substrates <-> L-Arginine + Peptides | cytosol | 3.4.11.- | - | -
4-Aminobenzoate Hydroxylase | NADH-P-OR-NOP + O2 + 2 H+ + ABEE <-> NAD(P)+ + H2O + CO2 + p-Aminophenol | cytosol | 1.14.13.27 | - | -
CDP diacylglycerol inositon 3-phosphatidyltransferase | CDP-1,2-dihexadecanoylglycerol + L-Inositol <-> CMP + H+ + 1-Phosphatidyl-myo-inositol | cytosol | - | - | -
phospholipase C | 1-Phosphatidyl-myo-inositol + H2O <-> 1,2-Diacyl-sn-glycerol dihexadecanoyl + H+ + Inositol 1-phosphate | cytosol | - | - | -
palmitoyl-UDP-glucosyltransferase (monoglucosyl) | UDP-glucose + 1,2-Diacyl-sn-glycerol dihexadecanoyl <-> UDP + Monoglucosyl-1,2 dipalmitoylglycerol | cytosol | - | - | -
palmitoyl-UDP-glucosyltransferase (diglucosyl) | UDP-glucose + Monoglucosyl-1,2 dipalmitoylglycerol <-> UDP + Diglucosyl-1,2 dipalmitoylglycerol | cytosol | - | - | -
acyl-CoA:malonyl-CoA C-acyltransferase (decarboxylating, oxoacyl- | Dihydromonacolin L -> 11 NADPH + S-Adenosyl-L-methionine + Acetyl-CoA + 10 H+ + 8 Malonyl-CoA | cytosol | 2.3.1.161 | - | -
S-adenosyl-L-methionine:rRNA (guanine-N2-)-methyltransferase | rRNA + S-Adenosyl-L-methionine <-> rRNA containing N2-methylguanine + S-Adenosyl-homocysteine | cytosol | 2.1.1.171, 2.1.1.172, 2.1.1.173 | dsf:UWK_00711 or aph:APH_0075 or leo:AMK43_09800 | -
S-Adenosyl-L-methionine:tRNA (guanine-N1-)-methyltransferase | S-Adenosyl-L-methionine + tRNA guanine <-> tRNA containing N1-methylguanine + S-Adenosyl-homocysteine + H+ | cytosol | - | aph:APH_1267 | -
methylene-fatty-acyl-phospholipid synthase, yeast-specific | 0.01 Phosphatidyl-N-methylethanolamine + S-Adenosyl-L-methionine <-> 0.01 Phosphatidyl-N-dimethylethanolamine + S-Adenosyl-homocysteine | cytosol | - | - | -
phosphatidylethanolamine N-methyltransferase, yeast-specific | S-Adenosyl-L-methionine + 0.01 Phosphatidylethanolamine <-> S-Adenosyl-homocysteine + 0.01 Phosphatidyl-N-methylethanolamine | cytosol | - | - | -
Phosphatidyl-N-methylethanolamine N-methyltransferase, yeast-specific | S-Adenosyl-L-methionine + 0.01 Phosphatidyl-N-dimethylethanolamine <-> S-Adenosyl-homocysteine + 0.01 Lecithin | cytosol | - | - | -
Imidazoleglycerol-phosphate dehydratase | episterol ester, yeast-specific <-> imidazole acetol-phosphate + H2O | cytosol | - | - | -
rxn06477 | Cycloartenol <-> Zymosterol | cytosol | - | - | -
rxn03190 | 2 CO2 + Zymosterol -> 6 NADPH + 6 O2 + 6 H+ | cytosol | 1.1.1.170, 1.1.1.270, 1.14.13.72 | - | -
UGT2_BS | 0.01 1,2-Diacyl-sn-glycerol + 3 UDP-glucose <-> 0.01 t12dg_BS + 3 UDP + 3 H+ | cytosol | - | - | -
UDP-glucosyltransferase (triglucosyl) | UDP-glucose + d12dg_BS <-> t12dg_BS + UDP + H+ | cytosol | - | - | -
Pyridoxal 5'-Phosphate Synthase (Glutamine Hydrolyzing) | NH3 + ribose-5-phosphate + Glyceraldehyde3-phosphate -> 4 H2O + Phosphate + Pyridoxal phosphate + H+ | cytosol | 4.3.3.6 | - | -
Ferrochelatase, mitochondrial | Protoporphyrin <-> Heme | cytosol | - | - | -
rxn47591_c | NAD <-> Nicotinamide + N1-(beta-D-ribosyl)adenosine 5'(P1),5''(P2)-cyclic diphosphate | cytosol | - | - | -
rxn47816_c | N1-(beta-D-ribosyl)adenosine 5'(P1),5''(P2)-cyclic diphosphate + H2O <-> 3 H+ + Phosphoribosyl-AMP | cytosol | - | - | -
DNA replication | dATP + 0.5 dCTP + TTP + 0.5 dGTP + 4 ATP + H2O -> DNA replication + 4 ADP + 4 Phosphate + PPi | cytosol | - | - | -
ubiquinol:O2 oxidoreductase | O2 + 2 QH2 <-> 2 H2O + 2 Q | cytosol | 1.10.3.10, 1.10.3.11 | - | -
myristoyl-UDP-glucosyltransferase (monoglucosyl) | UDP-glucose + 1,2-Diacyl-sn-glycerol ditetradecanoyl <-> UDP + Monoglucosyl-1,2 dimyristoylglycerol | cytosol | - | - | -
myristoyl-UDP-glucosyltransferase (diglucosyl) | UDP-glucose + Monoglucosyl-1,2 dimyristoylglycerol <-> UDP + Diglucosyl-1,2 dimyristoylglycerol | cytosol | - | - | -
UDP-glucosyltransferase (monoglucosyl) | UDP-glucose + 1,2-Diacyl-sn-glycerol <-> UDP + H+ + m12dg_BS | cytosol | - | - | -
UDP-glucosyltransferase (diglucosyl) | UDP-glucose + m12dg_BS <-> d12dg_BS + UDP + H+ | cytosol | - | - | -
ADP Glucose Pyrophosphorylase | 50 ATP + 50 Glucose-1-phosphate <-> 50 ADP + 50 PPi + Starch | cytosol | 2.7.7.27 | - | -
rxn45360_c | H2O + Dichloroacetate <-> Glyoxalate + 2 H+ + 2 Cl- | cytosol | - | - | -
rxn47850_c | H+ + Cl- + Oxidized glutathione + Quinol <-> 2 GSH | cytosol | - | - | -
alpha-amylase | Amylose <-> Maltohexaose | cytosol | - | - | -
RXN0-5181 | H2O + 6 Amylose <-> Maltohexaose | cytosol | - | - | -

Genes: star:G3545_22785, ksc:CD178_02331, trb:HB776_07385, myn:MyAD_03765, taz:TREAZ_1731, aph:APH_1117, pht:BLM14_10260, aph:APH_0551, apha:WSQ_04170, rxy:Rxyl_1354, cof:FOZ74_09930, hhy:Halhy_4875, aph:APH_1085, aph:APH_0019, aph:APH_1084, rhj:HZY79_01585, phm:PSMK_10410, aph:APH_0058, aph:APH_0007, aph:APH_0473, aph:APH_1360, apd:YYY_03520, thap:FNC98_15825, dal:Dalk_2742, aph:APH_1056, aph:APH_1180, aph:APH_0314, aph:APH_0016, aph:APH_0017, aph:APH_0316, hala:Hrd1104_02775, cpo:COPRO5265_0933, atm:ANT_22050, aph:APH_0224, apha:WSQ_06025, hpi:hp908_1432, lot:AXF11_05490, tvu:AB849_004895, bbay:A4V04_10485, aph:APH_0427, mgos:DIU38_006105, ppz:H045_08195, pmg:P9301_04871, dsf:UWK_00711, aph:APH_0075, leo:AMK43_09800, lagg:B0E33_10030, aph:APH_1277, aph:APH_1267, apha:WSQ_06115, aph:APH_0082, lne:FZC33_22040, aph:APH_0138, aph:APH_0367, rhj:HZY79_12550, apd:YYY_03170, mes:Meso_2176, aph:APH_0393, apd:YYY_00315, apy:YYU_04155, aph:APH_1373, aph:APH_0009